# Homologous recombination - Pasteurella multocida 36950
KEGG pathway pmp03440
Organism: Pasteurella multocida 36950 (Prokaryotes > Bacteria > other Gammaproteobacteria > Pasteurella)
Projected from a reference pathway through KEGG orthologs, so not all of it need apply to this organism.
Class: Genetic Information Processing > Replication and repair

Homologous recombination (HR) is essential for the accurate repair of DNA double-strand breaks (DSBs), potentially lethal lesions. HR takes place in the late S-G2 phase of the cell cycle and involves the generation of a single-stranded region of DNA, followed by strand invasion, formation of a Holliday junction, DNA synthesis using the intact strand as a template, branch migration and resolution. It is investigated that RecA/Rad51 family proteins play a central role. The breast cancer susceptibility protein Brca2 and the RecQ helicase BLM (Bloom syndrome mutated) are tumor suppressors that maintain genome integrity, at least in part, through HR.

## Genes
  recJ (Pmu_11210): single-stranded-DNA-specific exonuclease RecJ [K07462; EC 3.1.-.-]
  ssb1 (Pmu_03540): single-stranded DNA-binding protein [K03111]
  ssb2 (Pmu_13950): single-stranded DNA-binding protein [K03111]
  recF (Pmu_00030): DNA replication and repair protein RecF [K03629]
  recO (Pmu_14670): DNA repair protein RecO [K03584]
  recR (Pmu_11060): recombination protein RecR [K06187]
  recA (Pmu_15170): protein RecA [K03553]
  polA (Pmu_00910): DNA polymerase I [K02335; EC 2.7.7.7]
  ruvA (Pmu_01910): holliday junction ATP-dependent DNA helicase RuvA [K03550]
  ruvB (Pmu_01920): holliday junction ATP-dependent DNA helicase RuvB [K03551; EC 5.6.2.4]
  ruvC (Pmu_01900): crossover junction endodeoxyribonuclease RuvC [K01159; EC 3.1.21.10]
  recG (Pmu_02580): ATP-dependent DNA helicase RecG [K03655; EC 5.6.2.4]
  recB (Pmu_05780): exodeoxyribonuclease V beta chain [K03582; EC 3.1.11.5]
  recC (Pmu_02090): exodeoxyribonuclease V gamma chain [K03583; EC 3.1.11.5]
  recD (Pmu_05790): exodeoxyribonuclease V alpha chain [K03581; EC 3.1.11.5]
  dnaE (Pmu_12900): DNA polymerase III subunit alpha [K02337; EC 2.7.7.7]
  dnaN (Pmu_00020): DNA polymerase III subunit beta [K02338; EC 2.7.7.7]
  dnaX (Pmu_04280): DNA polymerase III subunit gamma/tau [K02343; EC 2.7.7.7]
  holA (Pmu_21680): DNA polymerase III subunit delta [K02340; EC 2.7.7.7]
  holB (Pmu_21040): DNA polymerase III subunit delta' [K02341; EC 2.7.7.7]
  dnaQ (Pmu_12100): DNA polymerase III subunit epsilon [K02342; EC 2.7.7.7]
  holC (Pmu_09070): DNA polymerase III subunit chi [K02339; EC 2.7.7.7]
  holD (Pmu_02110): DNA polymerase III subunit psi [K02344; EC 2.7.7.7]
  priA (Pmu_00210): primosomal protein N' [K04066; EC 5.6.2.4]
  priB (Pmu_22110): primosomal replication protein n [K02686]
  Pmu_01780: hypothetical protein [K04067]
